Glycolysis / Gluconeogenesis in an organism or community that the file does not name
Subsystem of StreptococcusEquinus.mdl (vicru93/Community-scale-metabolic-modelling-in-AD), a genome-scale metabolic model of an organism or community that the file does not name. It holds 20 reactions and 57 genes.
The model file names no subsystems; reactions are grouped by the subsystem or pathway that their identifiers have in BiGG, VMH, KEGG or MetaCyc, so a group may be only a fragment of its pathway.

- ATP + Oxaloacetate → ADP + CO2 + Phosphoenolpyruvate in the cytosol. ATP:oxaloacetate carboxy-lyase (transphosphorylating;phosphoenolpyruvate-forming) (EC 4.1.1.49), encoded by REF_streptococcus_equinus_RAST.CDS.469_mRNA and REF_streptococcus_equinus_RAST.CDS.469.
- ADP + Phosphoenolpyruvate + H+ → ATP + Pyruvate in the cytosol. ATP:pyruvate 2-O-phosphotransferase (EC 2.7.1.40), encoded by REF_streptococcus_equinus_RAST.CDS.659_mRNA and REF_streptococcus_equinus_RAST.CDS.659.
- NAD + L-Lactate ⇌ NADH + Pyruvate + H+ in the cytosol. (S)-Lactate:NAD+ oxidoreductase (EC 1.1.1.27), encoded by REF_streptococcus_equinus_RAST.CDS.1677_mRNA and REF_streptococcus_equinus_RAST.CDS.1491_mRNA and REF_streptococcus_equinus_RAST.CDS.1677 and REF_streptococcus_equinus_RAST.CDS.1491.
- Pyruvate + TPP + H+ → CO2 + 2-Hydroxyethyl-ThPP in the cytosol. pyruvate:thiamin diphosphate acetaldehydetransferase (decarboxylating) (EC 4.1.1.1, 2.2.1.6, 1.2.4.1), encoded by (REF_streptococcus_equinus_RAST.CDS.536 and REF_streptococcus_equinus_RAST.CDS.536_mRNA) or (REF_streptococcus_equinus_RAST.CDS.550_mRNA and REF_streptococcus_equinus_RAST.CDS.551_mRNA and REF_streptococcus_equinus_RAST.CDS.550 and REF_streptococcus_equinus_RAST.CDS.551) or (REF_streptococcus_equinus_RAST.CDS.21_mRNA and REF_streptococcus_equinus_RAST.CDS.21) or (REF_streptococcus_equinus_RAST.CDS.22_mRNA and REF_streptococcus_equinus_RAST.CDS.22).
- Lipoamide + 2-Hydroxyethyl-ThPP → TPP + S-Acetyldihydrolipoamide in the cytosol. 2-(alpha-Hydroxyethyl)thiamine diphosphate:lipoamide (EC 1.2.4.1), encoded by REF_streptococcus_equinus_RAST.CDS.550_mRNA and REF_streptococcus_equinus_RAST.CDS.551_mRNA and REF_streptococcus_equinus_RAST.CDS.550 and REF_streptococcus_equinus_RAST.CDS.551.
- CoA + S-Acetyldihydrolipoamide → Acetyl-CoA + Dihydrolipoamide in the cytosol. acetyl-CoA:enzyme N6-(dihydrolipoyl)lysine S-acetyltransferase (EC 2.3.1.12), encoded by REF_streptococcus_equinus_RAST.CDS.552_mRNA and REF_streptococcus_equinus_RAST.CDS.552.
- 2-Phospho-D-glycerate ⇌ H2O + Phosphoenolpyruvate in the cytosol. 2-phospho-D-glycerate hydro-lyase (phosphoenolpyruvate-forming) (EC 4.2.1.11), encoded by REF_streptococcus_equinus_RAST.CDS.1399_mRNA and REF_streptococcus_equinus_RAST.CDS.1399.
- NAD + Phosphate + Glyceraldehyde3-phosphate ⇌ NADH + H+ + 1,3-Bisphospho-D-glycerate in the cytosol. D-Glyceraldehyde-3-phosphate:NAD+ oxidoreductase(phosphorylating) (EC 1.2.1.59, 1.2.1.12), encoded by REF_streptococcus_equinus_RAST.CDS.1008_mRNA and REF_streptococcus_equinus_RAST.CDS.1008.
- ATP + 3-Phosphoglycerate ⇌ ADP + 1,3-Bisphospho-D-glycerate in the cytosol. ATP:3-phospho-D-glycerate 1-phosphotransferase (EC 2.7.2.3), encoded by REF_streptococcus_equinus_RAST.CDS.1009 and REF_streptococcus_equinus_RAST.CDS.1009_mRNA.
- H2O + 1,3-Bisphospho-D-glycerate → Phosphate + H+ + 3-Phosphoglycerate in the cytosol. 3-Phospho-D-glyceroyl phosphate phosphohydrolase (EC 3.6.1.7), encoded by REF_streptococcus_equinus_RAST.CDS.1150_mRNA and REF_streptococcus_equinus_RAST.CDS.1150.
- 2-Phospho-D-glycerate ⇌ 3-Phosphoglycerate in the cytosol. 2-Phospho-D-glycerate 2,3-phosphomutase (EC 5.4.2.1, 5.4.2.11, 5.4.2.12), encoded by (REF_streptococcus_equinus_RAST.CDS.409 and REF_streptococcus_equinus_RAST.CDS.409_mRNA) or REF_streptococcus_equinus_RAST.CDS.409.
- Glyceraldehyde3-phosphate ⇌ Glycerone-phosphate in the cytosol. D-glyceraldehyde-3-phosphate aldose-ketose-isomerase (EC 5.3.1.1), encoded by REF_streptococcus_equinus_RAST.CDS.1326_mRNA and REF_streptococcus_equinus_RAST.CDS.1326.
- NAD + Ethanol ⇌ NADH + H+ + Acetaldehyde in the cytosol. Ethanol:NAD+ oxidoreductase (EC 1.1.1.1, 1.1.1.71), encoded by REF_streptococcus_equinus_RAST.CDS.1049_mRNA and REF_streptococcus_equinus_RAST.CDS.1049 and REF_streptococcus_equinus_RAST.CDS.171.
- H2O + Salicin-6P → D-glucose-6-phosphate + Saligenin in the cytosol. 6-phospho-beta-glucosidase, encoded by REF_streptococcus_equinus_RAST.CDS.684 and REF_streptococcus_equinus_RAST.CDS.668 and REF_streptococcus_equinus_RAST.CDS.1626 and REF_streptococcus_equinus_RAST.CDS.227 and REF_streptococcus_equinus_RAST.CDS.1626_mRNA and REF_streptococcus_equinus_RAST.CDS.1613 and REF_streptococcus_equinus_RAST.CDS.1613_mRNA and REF_streptococcus_equinus_RAST.CDS.227_mRNA and REF_streptococcus_equinus_RAST.CDS.90_mRNA and REF_streptococcus_equinus_RAST.CDS.668_mRNA and REF_streptococcus_equinus_RAST.CDS.684_mRNA and REF_streptococcus_equinus_RAST.CDS.90.
- Glucose-1-phosphate ⇌ D-glucose-6-phosphate in the cytosol. alpha-D-Glucose 1-phosphate 1,6-phosphomutase (EC 5.4.2.2, 5.4.2.5), encoded by REF_streptococcus_equinus_RAST.CDS.1683 and REF_streptococcus_equinus_RAST.CDS.1683_mRNA.
- D-glucose-6-phosphate ⇌ D-fructose-6-phosphate in the cytosol. D-glucose-6-phosphate aldose-ketose-isomerase (EC 5.3.1.9), encoded by REF_streptococcus_equinus_RAST.CDS.926 and REF_streptococcus_equinus_RAST.CDS.926_mRNA.
- D-Glucose ⇌ beta-D-Glucose in the cytosol. D-glucose 1-epimerase (EC 5.1.3.3), encoded by REF_streptococcus_equinus_RAST.CDS.244_mRNA and REF_streptococcus_equinus_RAST.CDS.244.
- H2O + NADP + Glyceraldehyde3-phosphate → NADPH + 2 H+ + 3-Phosphoglycerate in the cytosol. D-glyceraldehyde 3-phosphate:NADP+ oxidoreductase (EC 1.2.1.9), encoded by REF_streptococcus_equinus_RAST.CDS.468_mRNA and REF_streptococcus_equinus_RAST.CDS.468.
- ATP + ALPHA-D-GLUCOSE ⇌ ADP + H+ + 6-O-phosphonato-alpha-D-glucopyranose in the cytosol. ATP:alpha-D-glucose 6-phosphotransferase (EC 2.7.1.1, 2.7.1.2), encoded by REF_streptococcus_equinus_RAST.CDS.357_mRNA and REF_streptococcus_equinus_RAST.CDS.357.
- Glucose-1-phosphate ⇌ 6-O-phosphonato-alpha-D-glucopyranose in the cytosol. phosphoglucose mutase (EC 5.4.2.2), encoded by REF_streptococcus_equinus_RAST.CDS.1683 and REF_streptococcus_equinus_RAST.CDS.1683_mRNA.

Genes: REF_streptococcus_equinus_RAST.CDS.469_mRNA, REF_streptococcus_equinus_RAST.CDS.469, REF_streptococcus_equinus_RAST.CDS.550_mRNA, REF_streptococcus_equinus_RAST.CDS.551_mRNA, REF_streptococcus_equinus_RAST.CDS.550, REF_streptococcus_equinus_RAST.CDS.551, REF_streptococcus_equinus_RAST.CDS.659_mRNA, REF_streptococcus_equinus_RAST.CDS.659, REF_streptococcus_equinus_RAST.CDS.1008_mRNA, REF_streptococcus_equinus_RAST.CDS.1008, REF_streptococcus_equinus_RAST.CDS.1677_mRNA, REF_streptococcus_equinus_RAST.CDS.1491_mRNA, REF_streptococcus_equinus_RAST.CDS.1677, REF_streptococcus_equinus_RAST.CDS.1491, REF_streptococcus_equinus_RAST.CDS.1326_mRNA, REF_streptococcus_equinus_RAST.CDS.1326, REF_streptococcus_equinus_RAST.CDS.552_mRNA, REF_streptococcus_equinus_RAST.CDS.552, REF_streptococcus_equinus_RAST.CDS.1009, REF_streptococcus_equinus_RAST.CDS.1009_mRNA, REF_streptococcus_equinus_RAST.CDS.409, REF_streptococcus_equinus_RAST.CDS.409_mRNA, REF_streptococcus_equinus_RAST.CDS.1150_mRNA, REF_streptococcus_equinus_RAST.CDS.1150, REF_streptococcus_equinus_RAST.CDS.1049_mRNA, REF_streptococcus_equinus_RAST.CDS.1049, REF_streptococcus_equinus_RAST.CDS.171, REF_streptococcus_equinus_RAST.CDS.684, REF_streptococcus_equinus_RAST.CDS.668, REF_streptococcus_equinus_RAST.CDS.1626, REF_streptococcus_equinus_RAST.CDS.227, REF_streptococcus_equinus_RAST.CDS.1626_mRNA, REF_streptococcus_equinus_RAST.CDS.1613, REF_streptococcus_equinus_RAST.CDS.1613_mRNA, REF_streptococcus_equinus_RAST.CDS.227_mRNA, REF_streptococcus_equinus_RAST.CDS.90_mRNA, REF_streptococcus_equinus_RAST.CDS.668_mRNA, REF_streptococcus_equinus_RAST.CDS.684_mRNA, REF_streptococcus_equinus_RAST.CDS.90, REF_streptococcus_equinus_RAST.CDS.536, REF_streptococcus_equinus_RAST.CDS.536_mRNA, REF_streptococcus_equinus_RAST.CDS.21_mRNA, REF_streptococcus_equinus_RAST.CDS.21, REF_streptococcus_equinus_RAST.CDS.22_mRNA, REF_streptococcus_equinus_RAST.CDS.22, REF_streptococcus_equinus_RAST.CDS.1399_mRNA, REF_streptococcus_equinus_RAST.CDS.1399, REF_streptococcus_equinus_RAST.CDS.1683, REF_streptococcus_equinus_RAST.CDS.1683_mRNA, REF_streptococcus_equinus_RAST.CDS.926, REF_streptococcus_equinus_RAST.CDS.926_mRNA, REF_streptococcus_equinus_RAST.CDS.244_mRNA, REF_streptococcus_equinus_RAST.CDS.244, REF_streptococcus_equinus_RAST.CDS.468_mRNA, REF_streptococcus_equinus_RAST.CDS.468, REF_streptococcus_equinus_RAST.CDS.357_mRNA, REF_streptococcus_equinus_RAST.CDS.357